One subsystem of The Consensus Genome-Scale Metabolic Model of Yeast (hongzhonglu/digital_cell_course), a genome-scale metabolic model of Saccharomyces cerevisiae S288C: 13 reactions and 56 genes.

1. ATP synthase, EC 3.6.3.14
   ADP [mitochondrion] + 3 H+ [cytoplasm] + phosphate [mitochondrion] → ATP [mitochondrion] + 2 H+ [mitochondrion] + H2O [mitochondrion]
   Genes: ATP8 [Q0080] and ATP6 [Q0085] and OLI1 [Q0130] and ATP1 [YBL099W] and ATP3 [YBR039W] and ATP16 [YDL004W] and ATP5 [YDR298C] and ATP17 [YDR377W] and ATP2 [YJR121W] and ATP7 [YKL016C] and ATP14 [YLR295C] and ATP18 [YML081C-A] and ATP4 [YPL078C] and ATP15 [YPL271W] and TIM11 [YDR322C-A] and ATP20 [YPR020W] and ATP19 [YOL077W-A]
   Evidence: PMID 6223276, 10576729

2. inorganic diphosphatase, EC 3.6.1.1
   diphosphate + H2O → H+ + 2 phosphate  (cytoplasm)
   Genes: IPP1 [YBR011C]
   Evidence: PMID 8224193

3. inorganic diphosphatase, EC 3.6.1.1
   diphosphate + H2O → H+ + 2 phosphate  (mitochondrion)
   Genes: PPA2 [YMR267W]
   Evidence: PMID 1648084

4. NADH dehydrogenase, cytosolic/mitochondrial, EC 1.6.5.9
   H+ [cytoplasm] + NADH [cytoplasm] + ubiquinone-6 [mitochondrion] → NAD [cytoplasm] + ubiquinol-6 [mitochondrion]
   Genes: NDE2 [YDL085W] or NDE1 [YMR145C]
   Evidence: PMID 9733747

5. NADH:ubiquinone oxidoreductase, EC 1.6.5.9
   H+ + NADH + ubiquinone-6 → NAD + ubiquinol-6  (mitochondrion)
   Genes: NDI1 [YML120C]

6. polyphosphate polymerase, c, EC 2.7.4.1
   2 ATP [cytoplasm] + H2O [cytoplasm] → 2 ADP [cytoplasm] + H+ [cytoplasm] + polyphosphate [vacuole]
   Genes: VTC4 [YJL012C]
   Note: Volatile esters and polyphosphate curation (PR #337)

7. polyphosphate phosphohydrolase, v, EC 3.6.1.10, 3.6.1.11
   H2O + polyphosphate ⇌ H+ + 2 phosphate  (vacuole)
   Genes: PPX1 [YHR201C] or PPN1 [YDR452W]
   Note: Volatile esters and polyphosphate curation (PR #337)

8. polyphosphate phosphohydrolase, m, EC 3.6.1.10, 3.6.1.11
   H2O + polyphosphate ⇌ H+ + 2 phosphate  (mitochondrion)
   Genes: PPX1 [YHR201C] or PPN1 [YDR452W]
   Note: Volatile esters and polyphosphate curation (PR #337)

9. polyphosphate phosphohydrolase, n, EC 3.6.1.10, 3.6.1.11
   H2O + polyphosphate ⇌ H+ + 2 phosphate  (nucleus)
   Genes: PPX1 [YHR201C] or PPN1 [YDR452W]
   Note: Volatile esters and polyphosphate curation (PR #337)

10. ferrocytochrome-c:hydrogen-peroxide oxidoreductase, EC 1.11.1.5
   2 ferrocytochrome c + hydrogen peroxide → 2 ferricytochrome c + 2 H2O  (mitochondrion)
   Genes: (CYC7 [YEL039C] and CCP1 [YKR066C]) or (CYC1 [YJR048W] and CCP1 [YKR066C])
   Note: MetaNetX ID curated (PR #220)

11. ubiquinol:ferricytochrome c reductase, EC 1.10.2.2
   2 ferricytochrome c [mitochondrion] + 1.266 H+ [mitochondrion] + ubiquinol-6 [mitochondrion] → 2 ferrocytochrome c [mitochondrion] + 2.532 H+ [cytoplasm] + ubiquinone-6 [mitochondrion]
   Genes: (COB [Q0105] and COR1 [YBL045C] and QCR7 [YDR529C] and RIP1 [YEL024W] and CYC7 [YEL039C] and QCR6 [YFR033C] and QCR9 [YGR183C] and QCR10 [YHR001W-A] and QCR8 [YJL166W] and CYT1 [YOR065W] and QCR2 [YPR191W]) or (COB [Q0105] and COR1 [YBL045C] and QCR7 [YDR529C] and RIP1 [YEL024W] and QCR6 [YFR033C] and QCR9 [YGR183C] and QCR10 [YHR001W-A] and QCR8 [YJL166W] and CYC1 [YJR048W] and CYT1 [YOR065W] and QCR2 [YPR191W])

12. ferrocytochrome-c:oxygen oxidoreductase, EC 1.9.3.1
   ferrocytochrome c [mitochondrion] + 1.266 H+ [mitochondrion] + 0.25 oxygen [mitochondrion] → ferricytochrome c [mitochondrion] + 0.633 H+ [cytoplasm] + 0.5 H2O [mitochondrion]
   Genes: (COX1 [Q0045] and COX2 [Q0250] and COX3 [Q0275] and COX9 [YDL067C] and CYC7 [YEL039C] and COX4 [YGL187C] and COX13 [YGL191W] and COX6 [YHR051W] and COX5B [YIL111W] and COX12 [YLR038C] and COX8 [YLR395C] and COX7 [YMR256C]) or (COX1 [Q0045] and COX2 [Q0250] and COX3 [Q0275] and COX9 [YDL067C] and CYC7 [YEL039C] and COX4 [YGL187C] and COX13 [YGL191W] and COX6 [YHR051W] and COX12 [YLR038C] and COX8 [YLR395C] and COX7 [YMR256C] and COX5A [YNL052W]) or (COX1 [Q0045] and COX2 [Q0250] and COX3 [Q0275] and COX9 [YDL067C] and COX4 [YGL187C] and COX13 [YGL191W] and COX6 [YHR051W] and COX5B [YIL111W] and CYC1 [YJR048W] and COX12 [YLR038C] and COX8 [YLR395C] and COX7 [YMR256C]) or (COX1 [Q0045] and COX2 [Q0250] and COX3 [Q0275] and COX9 [YDL067C] and COX4 [YGL187C] and COX13 [YGL191W] and COX6 [YHR051W] and CYC1 [YJR048W] and COX12 [YLR038C] and COX8 [YLR395C] and COX7 [YMR256C] and COX5A [YNL052W]) or (COX1 [Q0045] and COX2 [Q0250] and COX3 [Q0275] and COX9 [YDL067C] and COX23 [YHR116W] and COX20 [YDR231C] and COX18 [YGR062C] and COX16 [YJL003W] and COX11 [YPL132W] and COX19 [YLL018C-A])
   Evidence: PMID 21964735
   Note: MetaNetX ID curated (PR #220)

13. thiosulfate:ferricytochrome-c oxidoreductase, EC 1.8.2.2
   2 ferricytochrome c [mitochondrion] + 2 thiosulfate [cytoplasm] ⇌ 2 ferrocytochrome c [mitochondrion] + tetrathionate [cytoplasm]
   Note: added after the Biolog update (PR #149); R00029;tetrathionate_S Source | MetaNetX ID curated (PR #220) | KEGG ID curated (PR #220) | model.S(2597,3743) curated (PR #222) | model.S(2598,3743) curated (PR #222)

Subsystem: Oxidative phosphorylation